One subsystem of Results_IEM_Recon3DStar (opencobra/COBRA.papers), a genome-scale metabolic model of Homo sapiens: 8 reactions and 6 genes.

reaction | equation | compartment | EC | gene rule | PMID
Cysteine Oxidase | O2 + L-Cysteine -> 2 H+ + 3-Sulfino-L-alanine | cytosol | 1.13.11.20 | CDO1 | 14514920
3-Sulfino-L-Alanine Carboxy-Lyase | 2 H+ + 3-Sulfino-L-alanine -> CO2 + Hypotaurine; 2-Aminoethanesulfinic acid | cytosol | 4.1.1.15 | CSAD or GAD1 or GAD2 or GAD1 | 14598172
Hypotaurine Oxidase | O2 + 2 Hypotaurine; 2-Aminoethanesulfinic acid -> 2 Taurine C2H7NO3S | cytosol | - | - | 16023337
Taurine Transport (Sodium Symport) (Cytosol to Peroxisome) | Sodium [cytosol] + Taurine C2H7NO3S [cytosol] <-> Taurine [peroxisome] + Sodium [peroxisome] | several | 2.3.1.21 | SLC6A6 | 14729666
Hypotaurine:NAD+ Oxidoreductase | H2O + NAD+ + Hypotaurine; 2-Aminoethanesulfinic acid <-> H+ + NADH + Taurine C2H7NO3S | cytosol | 2.7.1.1 | - | 16906315, 7061426, 7150652, 8717435
Cysteinesulfinic Acid Oxidase | O2 + 2 H+ + 2 3-Sulfino-L-alanine -> 2 L-Cysteate | cytosol | 4.1.1.15 | - | -
3-Sulfoalanine Carboxy-Lyase | H+ + L-Cysteate -> CO2 + Taurine C2H7NO3S | cytosol | 1.2.1.3 | CSAD or GAD1 or GAD2 or GAD1 | 15987839, 2296157, 6487654
Cysteamine:Oxygen Oxidoreductase | O2 + Cysteamine C2H8NS -> H+ + Hypotaurine; 2-Aminoethanesulfinic acid | cytosol | 1.5.1.3 | ADO | 15153070, 1631094, 6882460

Genes: CSAD, GAD1, GAD2, CDO1, SLC6A6, ADO

Subsystem: Taurine and hypotaurine metabolism